PRO transport in Acinetobacter baumannii strain 470.1864
Subsystem of iCN718 strain model 470.1864, a genome-scale metabolic model of Acinetobacter baumannii strain 470.1864. It holds 3 reactions and 3 genes.

1. L-proline transport via ABC system (PROabc)
   ATP C10H12N5O13P3 [cytosol] + H2O [cytosol] + L-Proline [extracellular space] → ADP C10H12N5O10P2 [cytosol] + H+ [cytosol] + Phosphate [cytosol] + L-Proline [cytosol]
   Genes: ABAYE3090

2. L proline reversible transport via proton symport (PROt2r)
   H+ [extracellular space] + L-Proline [extracellular space] → H+ [cytosol] + L-Proline [cytosol]
   Genes: ABAYE1328

3. Na+/Proline-L symporter (PROt4)
   Sodium [extracellular space] + L-Proline [extracellular space] → Sodium [cytosol] + L-Proline [cytosol]
   Genes: ABAYE2105